One subsystem of Genome-scale model of Yarrowia lipolytica W29 (yhong075-sketch/iyali26_gem), a genome-scale metabolic model of Yarrowia lipolytica: 14 reactions and 17 genes.

1. catalase, EC 1.11.1.6
   2 hydrogen peroxide => 2 H2O + oxygen  (cytoplasm)
   Genes: COBRAProtein227 or YALI1_E41251g or YALI1_F38629g

2. catalase, EC 1.11.1.6
   2 hydrogen peroxide => oxygen + 2 H2O  (peroxisome)
   Genes: COBRAProtein227 or YALI1_E41251g or YALI1_F38629g

3. cis-aconitate(3-) to isocitrate, EC 4.2.1.3, 4.2.1.-
   H2O + cis-aconitate <=> isocitrate  (mitochondria)
   Genes: YALI1_D11984g

4. glycine cleavage system, EC 1.8.1.4, 2.1.2.10
   NAD + THF + L-glycine => NADH + CO2 + 5,10-methylenetetrahydrofolate + ammonium  (mitochondria)
   Genes: COBRAProtein387 and YALI1_F04082g and YALI1_D26360g and COBRAProtein385

5. isocitrate lyase, EC 4.1.3.1, 4.1.3.30
   isocitrate => glyoxylate + succinate  (cytoplasm)
   Genes: COBRAProtein452 or COBRAProtein453

6. malate synthase, EC 2.3.3.9
   H2O + acetyl-CoA + glyoxylate => CoA + (S)-malate  (cytoplasm)
   Genes: YALI1_D24249g or YALI1_E18927g

7. malate dehydrogenase, cytoplasmic, EC 1.1.1.37
   NAD + (S)-malate <=> NADH + oxaloacetate  (cytoplasm)
   Genes: COBRAProtein481

8. malate dehydrogenase, EC 1.1.1.37
   NAD + (S)-malate <=> NADH + oxaloacetate  (mitochondria)
   Genes: YALI1_D20676g or COBRAProtein481

9. citrate synthase, EC 2.3.3.1, 2.3.3.16, 2.3.3.5
   H2O + acetyl-CoA + oxaloacetate => CoA + citrate  (mitochondria)
   Genes: COBRAProtein34 or COBRAProtein35

10. Glycolate:oxygen 2-oxidoreductase, EC 1.1.3.15
   oxygen + Glycolate + H+_p+1 => glyoxylate + hydrogen peroxide  (cytoplasm)
   Genes: COBRAProtein1028

11. Glycolate:oxygen 2-oxidoreductase, EC 1.1.3.15
   oxygen + Glycolate => glyoxylate + Hydrogen peroxide  (peroxisome)
   Genes: COBRAProtein1028

12. malate synthase, EC 2.3.3.9
   acetyl-CoA + H2O + glyoxylate => CoA + (S)-malate  (peroxisome)
   Genes: YALI1_D24249g or YALI1_E18927g

13. malate dehydrogenase, peroxisomal, EC 1.1.1.37
   NAD + (S)-malate <=> NADH + oxaloacetate  (peroxisome)
   Genes: YALI1_D20676g or COBRAProtein481

14. citrate synthase, peroxisomal, EC 2.3.3.1, 2.3.3.16, 2.3.3.5
   acetyl-CoA + oxaloacetate + H2O => CoA + citrate  (peroxisome)
   Genes: COBRAProtein34 or COBRAProtein35

Subsystem: Glyoxylate and dicarboxylate metabolism